2702.299 (emmamglass/Gardnerella_Pangenome): Pantothenate and CoA biosynthesis
Organism: Gardnerella vaginalis
9 reactions and 7 genes.
The model file names no subsystems; reactions are grouped by the subsystem or pathway that their identifiers have in BiGG, VMH, KEGG or MetaCyc, so a group may be only a fragment of its pathway.
The model names genes by KEGG entries, such as lrr:N134_08915. These are probably homologs, not this organism's own genes.

- Pantetheine + ATP <=> Phosphopantetheine + ADP + H+ in the cytosol. ATP:pantothenate 4'-phosphotransferase (EC 2.7.1.33, 2.7.1.34), encoded by lrr:N134_08915.
- ATP + Phosphopantetheine => Dephospho-CoA + PPi in the cytosol. Pantetheine-Phosphate Adenylyltransferase (EC 2.7.7.3), encoded by lre:Lreu_0641.
- ATP + Dephospho-CoA => ADP + CoA + H+ in the cytosol. Dephospho-Coa Kinase (EC 2.7.1.24), encoded by lrt:LRI_0724.
- PAN + ATP <=> 4-phosphopantothenate + ADP + H+ in the cytosol. ATP:pantothenate 4'-phosphotransferase (EC 2.7.1.33), encoded by lrr:N134_08915.
- 4-phosphopantothenate + CTP + L-Cysteine => PPi + CMP + 2 H+ + (R)-4'-Phosphopantothenoyl-L-cysteine in the cytosol. (R)-4'-Phosphopantothenate:L-Cysteine Ligase (EC 6.3.2.5), encoded by lrt:LRI_0798.
- N-Pantothenoylcysteine + ATP <=> (R)-4'-Phosphopantothenoyl-L-cysteine + ADP + H+ in the cytosol. ATP:pantothenate 4'-phosphotransferase (EC 2.7.1.33), encoded by lrr:N134_08915.
- (R)-4'-Phosphopantothenoyl-L-cysteine + H+ => CO2 + Phosphopantetheine in the cytosol. N-[(R)-4'-Phosphopantothenoyl]-L-cysteine carboxy-lyase (EC 4.1.1.36), encoded by lrt:LRI_0798.
- apo-ACP + CoA <=> Adenosine 3-5-bisphosphate + ACP in the cytosol. CoA:apo-[acyl-carrier-protein] pantetheinephosphotransferase (EC 2.7.8.-, 2.7.8.7), encoded by lor:AYI71_02780.
- Pantoate + NADP <=> 2-Dehydropantoate + NADPH + H+ in the cytosol. (R)-Pantoate:NADP+ 2-oxidoreductase (EC 1.1.1.169), encoded by sdz:Asd1617_00381 or lru:HMPREF0538_21452.

Genes: lrr:N134_08915, lre:Lreu_0641, lrt:LRI_0798, lor:AYI71_02780, lrt:LRI_0724, sdz:Asd1617_00381, lru:HMPREF0538_21452